AGORA 1.03 Mycobacterium fortuitum subsp. fortuitum DSM 46621: Fatty acid oxidation
Organism: Mycobacterium fortuitum subsp. fortuitum DSM 46621
9 reactions and 26 genes.

- Acetyl-CoA + Butanoyl-CoA <=> 3-Oxohexanoyl-CoA + Coenzyme A in the cytosol. acetyl-CoA C-acyltransferase (butanoyl-CoA) (r) (EC 2.3.1.16, 2.3.1.9), encoded by g.25575.CDS.5733 or (g.25575.CDS.5715 or g.25575.CDS.429 or g.25575.CDS.532 or g.25575.CDS.1497 or g.25575.CDS.812 or g.25575.CDS.5079 or g.25575.CDS.4621 or g.25575.CDS.1186 or g.25575.CDS.2294 or g.25575.CDS.611 or g.25575.CDS.1973 or g.25575.CDS.4250 or g.25575.CDS.5165 or g.25575.CDS.996 or g.25575.CDS.3553) or (g.25575.CDS.1497 or g.25575.CDS.5079 or g.25575.CDS.812 or g.25575.CDS.5165 or g.25575.CDS.996 or g.25575.CDS.4250 or g.25575.CDS.3553 or g.25575.CDS.1186 or g.25575.CDS.4621 or g.25575.CDS.1973 or g.25575.CDS.264 or g.25575.CDS.4753).
- Acetyl-CoA + Hexanoyl-CoA (n-C6:0CoA) <=> 3-Oxooctanoyl-CoA + Coenzyme A in the cytosol. acetyl-CoA C-acyltransferase (hexanoyl-CoA) (r) (EC 2.3.1.9), encoded by g.25575.CDS.5733 or (g.25575.CDS.3553 or g.25575.CDS.5165 or g.25575.CDS.996 or g.25575.CDS.4250 or g.25575.CDS.611 or g.25575.CDS.1973 or g.25575.CDS.2294 or g.25575.CDS.1186 or g.25575.CDS.4621 or g.25575.CDS.5079 or g.25575.CDS.812 or g.25575.CDS.1497 or g.25575.CDS.429 or g.25575.CDS.532 or g.25575.CDS.5715).
- Acetyl-CoA + Octanoyl-CoA (n-C8:0CoA) <=> 3-Oxodecanoyl-CoA + Coenzyme A in the cytosol. acetyl-CoA C-acyltransferase (octanoyl-CoA) (r) (EC 2.3.1.16, 2.3.1.9), encoded by g.25575.CDS.5733 or (g.25575.CDS.4250 or g.25575.CDS.996 or g.25575.CDS.5165 or g.25575.CDS.3553 or g.25575.CDS.4621 or g.25575.CDS.1186 or g.25575.CDS.2294 or g.25575.CDS.611 or g.25575.CDS.1973 or g.25575.CDS.1497 or g.25575.CDS.812 or g.25575.CDS.5079 or g.25575.CDS.5715 or g.25575.CDS.429 or g.25575.CDS.532).
- Acetyl-CoA + Decanoyl-CoA (n-C10:0CoA) <=> 3-Oxododecanoyl-CoA + Coenzyme A in the cytosol. acetyl-CoA C-acyltransferase (decanoyl-CoA) (r) (EC 2.3.1.9), encoded by g.25575.CDS.5733 or (g.25575.CDS.812 or g.25575.CDS.5079 or g.25575.CDS.1497 or g.25575.CDS.429 or g.25575.CDS.532 or g.25575.CDS.5715 or g.25575.CDS.3553 or g.25575.CDS.4250 or g.25575.CDS.996 or g.25575.CDS.5165 or g.25575.CDS.2294 or g.25575.CDS.1973 or g.25575.CDS.611 or g.25575.CDS.4621 or g.25575.CDS.1186).
- Acetyl-CoA + Dodecanoyl-CoA (n-C12:0CoA) <=> 3-Oxotetradecanoyl-CoA + Coenzyme A in the cytosol. acetyl-CoA C-acyltransferase (dodecanoyl-CoA) (r) (EC 2.3.1.16, 2.3.1.9), encoded by g.25575.CDS.5733 or (g.25575.CDS.1497 or g.25575.CDS.5079 or g.25575.CDS.812 or g.25575.CDS.5715 or g.25575.CDS.429 or g.25575.CDS.532 or g.25575.CDS.5165 or g.25575.CDS.996 or g.25575.CDS.4250 or g.25575.CDS.3553 or g.25575.CDS.1186 or g.25575.CDS.4621 or g.25575.CDS.1973 or g.25575.CDS.611 or g.25575.CDS.2294).
- Acetyl-CoA + Tetradecanoyl-CoA (n-C14:0CoA) <=> 3-oxopalmitoyl-CoA(4-) + Coenzyme A in the cytosol. acetyl-CoA C-acyltransferase (tetradecanoyl-CoA) (r) (EC 2.3.1.155, 2.3.1.16, 2.3.1.9), encoded by g.25575.CDS.5733 or (g.25575.CDS.429 or g.25575.CDS.532 or g.25575.CDS.5715 or g.25575.CDS.812 or g.25575.CDS.5079 or g.25575.CDS.1497 or g.25575.CDS.2294 or g.25575.CDS.611 or g.25575.CDS.1973 or g.25575.CDS.4621 or g.25575.CDS.1186 or g.25575.CDS.3553 or g.25575.CDS.4250 or g.25575.CDS.996 or g.25575.CDS.5165).
- Acetyl-CoA + ATP + Bicarbonate => ADP + proton + Malonyl-CoA + hydrogenphosphate in the cytosol. Acetyl Coenzyme A Carboxylase (EC 6.4.1.2), encoded by g.25575.CDS.2503.
- acyl carrier protein + Malonyl-CoA <=> Coenzyme A + Malonyl-[acyl-carrier protein] in the cytosol. Malonyl Coenzyme A-Acp Transacylase (EC 2.3.1.-, 2.3.1.0, 2.3.1.39), encoded by g.25575.CDS.4320 or g.25575.CDS.227 or g.25575.CDS.2996.
- acyl carrier protein + Acetyl-CoA <=> Acetyl-ACP + Coenzyme A in the cytosol. Acetyl Coenzyme A Acp Transacylase (EC 2.3.1.-, 2.3.1.179, 2.3.1.180), encoded by g.25575.CDS.1278 and (g.25575.CDS.3606 or g.25575.CDS.2953 or g.25575.CDS.2856).